FNEB6-bin-1_model_KBase_model (celawson87/reverseEcology): One carbon pool by folate
Organism: an organism or community that the file does not name
8 reactions and 5 genes.
The model file names no subsystems; reactions are grouped by the subsystem or pathway that their identifiers have in BiGG, VMH, KEGG or MetaCyc, so a group may be only a fragment of its pathway.

- NADP + 5-Methyltetrahydrofolate <=> NADPH + H+ + 5-10-Methylenetetrahydrofolate in the cytosol_0. 5-methyltetrahydrofolate:NADP+ oxidoreductase (EC 1.5.1.20), encoded by FNEB6-bin-1.genome.CDS.2653.
- NADP + 5-10-Methylenetetrahydrofolate <=> NADPH + 5-10-Methenyltetrahydrofolate in the cytosol_0. 5,10-methylenetetrahydrofolate:NADP+ oxidoreductase (EC 1.5.1.5), encoded by (FNEB6-bin-1.genome.CDS.1816) and (FNEB6-bin-1.genome.CDS.1816).
- H2O + 5-10-Methenyltetrahydrofolate <=> H+ + 10-Formyltetrahydrofolate in the cytosol_0. 5,10-Methenyltetrahydrofolate 5-hydrolase(decyclizing) (EC 3.5.4.9), encoded by (FNEB6-bin-1.genome.CDS.1816) and (FNEB6-bin-1.genome.CDS.1816).
- 2 H+ + Tetrahydrofolate + N-Formyl-GAR <=> H2O + 5-10-Methenyltetrahydrofolate + GAR in the cytosol_0. rxn03005 (EC 2.1.2.2), encoded by FNEB6-bin-1.genome.CDS.1818.
- H2O + 5-10-Methenyltetrahydrofolate <=> H+ + 5-Formyltetrahydrofolate in the cytosol_0. S Aminomethyldihydrolipoylprotein 6S tetrahydrofolate aminomethyltransferase ammonia forming (EC 2.1.2.10), encoded by FNEB6-bin-1.genome.CDS.1818.
- L-Glutamate + 5-Formyltetrahydrofolate <=> H+ + Tetrahydrofolate + N-Formyl-L-glutamate in the cytosol_0. 5-Formyltetrahydrofolate:L-glutamate N-formiminotransferase (EC 2.1.2.5), encoded by FNEB6-bin-1.genome.CDS.2850.
- ATP + 5-Formyltetrahydrofolate => ADP + Phosphate + 5-10-Methenyltetrahydrofolate in the cytosol_0. 5-Formyltetrahydrofolate cyclo-ligase (ADP-forming) (EC 6.3.3.2), encoded by FNEB6-bin-1.genome.CDS.2330.
- NAD + 5-Methyltetrahydrofolate <=> NADH + H+ + 5-10-Methylenetetrahydrofolate in the cytosol_0. 5-methyltetrahydrofolate:NAD+ oxidoreductase (EC 1.5.1.20), encoded by FNEB6-bin-1.genome.CDS.2653.

Genes: FNEB6-bin-1.genome.CDS.2653, FNEB6-bin-1.genome.CDS.1816, FNEB6-bin-1.genome.CDS.2850, FNEB6-bin-1.genome.CDS.2330, FNEB6-bin-1.genome.CDS.1818